Nonribosomal peptide structures - Rhizobium etli bv. phaseoli IE4803
KEGG pathway rep01054
Organism: Rhizobium etli bv. phaseoli IE4803 (Prokaryotes > Bacteria > Alphaproteobacteria > Rhizobium)
Genes are placed on KEGG's reference pathway by orthology. The organism may not use every step.
Class: Metabolism > Metabolism of terpenoids and polyketides

Genes:
IE4803_CH02897: Asp/Glu/hydantoin racemase protein [K01779; EC 5.1.1.13]
